Cardiolipin Biosynthesis CL(a-13:0/i-13:0/i-21:0/a-13:0) (SMP0045846, PW046752)

Organism: Homo sapiens
Category: Disease

Description
Cardiolipin (CL) is an important component of the inner mitochondrial membrane where it constitutes about 20% of the total lipid composition. It is essential for the optimal function of numerous enzymes that are involved in mitochondrial energy metabolism. (Wikipedia) Cardiolipin biosynthesis occurs mainly in the mitochondria, but there also exists an alternative synthesis route for CDP-diacylglycerol that takes place in the endoplasmic reticulum. This second route may supplement this pathway. All membrane-localized enzymes are coloured dark green in the image. First, dihydroxyacetone phosphate (or glycerone phosphate) from glycolysis is used by the cytosolic enzyme glycerol-3-phosphate dehydrogenase [NAD(+)] to synthesize sn-glycerol 3-phosphate. Second, the mitochondrial outer membrane enzyme glycerol-3-phosphate acyltransferase esterifies an acyl-group to the sn-1 position of sn-glycerol 3-phosphate to form 1-acyl-sn-glycerol 3-phosphate (lysophosphatidic acid or LPA). Third, the enzyme 1-acyl-sn-glycerol-3-phosphate acyltransferase converts LPA into phosphatidic acid (PA or 1,2-diacyl-sn-glycerol 3-phosphate) by esterifying an acyl-group to the sn-2 position of the glycerol backbone. PA is then transferred to the inner mitochondrial membrane to continue cardiolipin synthesis. Fourth, magnesium-dependent phosphatidate cytidylyltransferase catalyzes the conversion of PA into CDP-diacylglycerol. Fifth, CDP-diacylglycerol--glycerol-3-phosphate 3-phosphatidyltransferase synthesizes phosphatidylglycerophosphate (PGP). Sixth, phosphatidylglycerophosphatase and protein-tyrosine phosphatase dephosphorylates PGP to form phosphatidylglycerol (PG). Last, cardiolipin synthase catalyzes the synthesis of cardiolipin by transferring a phosphatidyl group from a second CDP-diacylglycerol to PG. It requires a divalent metal cation cofactor. Newly synthesized cardiolipins undergo remodeling, a process carried out by the enzyme tafazzin. A mutated tafazzin gene disrupts this post-synthetic remodeling and causes Barth syndrome (BTHS), an X-linked human disease (PMID: 16973164). BTHS patients seem to lack acyl specificity and consequently, many potential cardiolipin species can exist (PMID: 16226238).

Reactions
1. NADH + Dihydroxyacetone phosphate + Hydrogen Ion => NAD + Glycerol 3-phosphate; enzyme: Glycerol-3-phosphate dehydrogenase [NAD(+)], cytoplasmic (GPD1)
2. Anteisotridecanoyl-CoA + Glycerol 3-phosphate => Coenzyme A + LPA(a-13:0/0:0); enzyme: Glycerol-3-phosphate acyltransferase 1, mitochondrial (GPAM)
3. LPA(a-13:0/0:0) + Isotridecanoyl-CoA => Coenzyme A + PA(a-13:0/i-13:0); enzyme: 1-acyl-sn-glycerol-3-phosphate acyltransferase epsilon (AGPAT5)
4. Cytidine triphosphate + PA(a-13:0/i-13:0) => CDP-DG(a-13:0/i-13:0) + Pyrophosphate; enzyme: Phosphatidate cytidylyltransferase 2 (CDS2); EC 2.7.7.41
5. CDP-DG(a-13:0/i-13:0) + Glycerol 3-phosphate => Cytidine monophosphate + PGP(a-13:0/i-13:0); enzyme: CDP-diacylglycerol--glycerol-3-phosphate 3-phosphatidyltransferase, mitochondrial (PGS1); EC 2.7.8.5
6. PGP(a-13:0/i-13:0) + Water => PG(a-13:0/i-13:0) + Phosphate; enzyme: Phosphatidylglycerophosphatase and protein-tyrosine phosphatase 1 (PTPMT1)
7. CDP-DG(i-21:0/a-13:0) + PG(a-13:0/i-13:0) => Cytidine monophosphate + CL(a-13:0/i-13:0/i-21:0/a-13:0); enzyme: Cardiolipin synthase (CRLS1)

Linked pathways
Glycolysis via Dihydroxyacetone phosphate

Proteins
Phosphatidate cytidylyltransferase 2 (CDS2, O95674); Cardiolipin synthase (CRLS1, Q9UJA2); CDP-diacylglycerol--glycerol-3-phosphate 3-phosphatidyltransferase, mitochondrial (PGS1, Q32NB8); Glycerol-3-phosphate acyltransferase 1, mitochondrial (GPAM, Q9HCL2); Glycerol-3-phosphate dehydrogenase [NAD(+)], cytoplasmic (GPD1, P21695); Phosphatidylglycerophosphatase and protein-tyrosine phosphatase 1 (PTPMT1, Q8WUK0); 1-acyl-sn-glycerol-3-phosphate acyltransferase epsilon (AGPAT5, Q9NUQ2)

Metabolites
Anteisotridecanoyl-CoA; CDP-DG(a-13:0/i-13:0); CDP-DG(i-21:0/a-13:0); CL(a-13:0/i-13:0/i-21:0/a-13:0); Coenzyme A; Cytidine monophosphate; Cytidine triphosphate; Dihydroxyacetone phosphate; Glycerol 3-phosphate; Hydrogen Ion; Isotridecanoyl-CoA; LPA(a-13:0/0:0); NAD; NADH; PA(a-13:0/i-13:0); PG(a-13:0/i-13:0); PGP(a-13:0/i-13:0); Phosphate; Pyrophosphate; Water

References
PMID 16678169, PMID 21173190, PMID 22409430, PMID 18238778, PMID 16460752, PMID 24549054, PMID 7772607, PMID 14702039, PMID 17974005